Lactobacillus zeae DSM 20178 = KCTC 3804 (Tjmoutinho/Lactobacillus): Pentose phosphate pathway
Organism: Lacticaseibacillus zeae DSM 20178 = KCTC 3804
14 reactions and 23 genes.
The model file names no subsystems; reactions are grouped by the subsystem or pathway that their identifiers have in BiGG, VMH, KEGG or MetaCyc, so a group may be only a fragment of its pathway.

1. ATP:2-dehydro-3-deoxy-D-gluconate 6-phosphotransferase (rxn01123_c), EC 2.7.1.178, 2.7.1.45
   ATP + 2-keto-3-deoxygluconate <=> ADP + H+ + 2-Keto-3-deoxy-6-phosphogluconate  (cytosol)
   Genes: 1423816_._3_._peg_._2663 or 1423816_._3_._peg_._2909

2. 2-dehydro-3-deoxy-D-gluconate-6-phosphate D-glyceraldehyde-3-phosphate-lyase (rxn03884_c), EC 4.1.2.-, 4.1.2.14
   2-Keto-3-deoxy-6-phosphogluconate <=> Pyruvate + Glyceraldehyde3-phosphate  (cytosol)
   Genes: (1423816_._3_._peg_._1540 or 1423816_._3_._peg_._1553) and 1423816_._3_._peg_._1540

3. 2-deoxy-D-ribose-5-phosphate acetaldehyde-lyase (D-glyceraldehyde-3-phosphate-forming) (rxn00784_c), EC 4.1.2.4
   deoxyribose-5-phosphate <=> Acetaldehyde + Glyceraldehyde3-phosphate  (cytosol)
   Genes: 1423816_._3_._peg_._2853

4. ATP:(R)-glycerate 2-phosphotransferase (rxn08647_c), EC 2.7.1.-, 2.7.1.165, 2.7.1.31
   ATP + Glycerate <=> ADP + H+ + 2-Phospho-D-glycerate  (cytosol)
   Genes: 1423816_._3_._peg_._1970

5. 2-Deoxy-D-ribose 1-phosphate 1,5-phosphomutase (rxn01986_c), EC 5.4.2.7
   deoxyribose-1-phosphate <=> deoxyribose-5-phosphate  (cytosol)
   Genes: 1423816_._3_._peg_._2854

6. ATP:D-Gluconate 6-phosphotransferase (rxn01275_c), EC 2.7.1.12
   ATP + GLCN <=> ADP + H+ + 6-Phospho-D-gluconate  (cytosol)
   Genes: 1423816_._3_._peg_._1806 or 1423816_._3_._peg_._1806

7. 6-Phospho-D-gluconate:NADP+ 2-oxidoreductase (decarboxylating) (rxn01115_c), EC 1.1.1.351, 1.1.1.44
   NADP + 6-Phospho-D-gluconate => NADPH + CO2 + D-Ribulose5-phosphate  (cytosol)
   Genes: 1423816_._3_._peg_._1807 or 1423816_._3_._peg_._53

8. D-Ribulose-5-phosphate 3-epimerase (rxn01116_c), EC 5.1.3.1
   D-Ribulose5-phosphate <=> D-Xylulose5-phosphate  (cytosol)
   Genes: 1423816_._3_._peg_._114 or 1423816_._3_._peg_._2028

9. D-Xylulose 5-phosphate D-glyceraldehyde-3-phosphate-lyase (adding phosphate; acetyl-phosphate-forming) (rxn01187_c), EC 4.1.2.22, 4.1.2.9
   Phosphate + D-Xylulose5-phosphate => H2O + Glyceraldehyde3-phosphate + Acetylphosphate  (cytosol)
   Genes: 1423816_._3_._peg_._1692 or 1423816_._3_._peg_._2381

10. D-ribose-5-phosphate aldose-ketose-isomerase (rxn00777_c), EC 5.3.1.6
   D-Ribulose5-phosphate => ribose-5-phosphate  (cytosol)

11. ATP:D-ribose-5-phosphate diphosphotransferase (rxn00770_c), EC 2.7.6.1
   ATP + ribose-5-phosphate <=> AMP + H+ + PRPP  (cytosol)
   Genes: 1423816_._3_._peg_._1459 or 1423816_._3_._peg_._2436

12. D-Ribose 1,5-phosphomutase (rxn00778_c), EC 5.4.2.2, 5.4.2.7
   Ribose 1-phosphate <=> ribose-5-phosphate  (cytosol)
   Genes: 1423816_._3_._peg_._2854 or 1423816_._3_._peg_._2172

13. beta-D-Glucose-6-phosphate:NADP+ 1-oxoreductase (rxn01975_c), EC 1.1.1.49
   NADP + beta-D-Glucose 6-phosphate <=> NADPH + H+ + 6-phospho-D-glucono-1-5-lactone  (cytosol)
   Genes: 1423816_._3_._peg_._1732 or 1423816_._3_._peg_._1788 or 1423816_._3_._peg_._2400 or 1423816_._3_._peg_._2583 or 1423816_._3_._peg_._2721

14. 6-Phospho-D-glucono-1,5-lactone lactonohydrolase (rxn01476_c), EC 3.1.1.31
   H2O + 6-phospho-D-glucono-1-5-lactone => H+ + 6-Phospho-D-gluconate  (cytosol)
   Genes: 1423816_._3_._peg_._900